H_parainfluenzae (behzadk/ParaGEM): Anaplerotic Reactions
Organism: an organism or community that the file does not name
5 reactions and 6 genes.
The model file names no subsystems; reactions are grouped by the subsystem or pathway that their identifiers have in BiGG, VMH, KEGG or MetaCyc, so a group may be only a fragment of its pathway.

1. Malic enzyme (NADP), EC 1.1.1.40
   L-Malate + NADP+ → CO2 + NADPH + Pyruvate  (cytosol)
   Genes: EGC71971_1

2. Inorganic diphosphatase, EC 3.6.1.1
   H2O + Diphosphate → H+ + 2 Phosphate  (cytosol)
   Genes: EGC72566_1 or EGC72890_1 or EGC73041_1

3. Inorganic triphosphatase, EC 3.6.1.25
   H2O + Inorganic triphosphate → H+ + Phosphate + Diphosphate  (cytosol)
   Genes: EGC72890_1 or EGC73041_1

4. Phosphoenolpyruvate carboxylase, EC 4.1.1.31
   CO2 + H2O + Phosphoenolpyruvate → H+ + Oxaloacetate + Phosphate  (cytosol)
   Genes: EGC71895_1

5. Phosphoenolpyruvate carboxykinase, EC 4.1.1.49
   ATP + Oxaloacetate → ADP + CO2 + Phosphoenolpyruvate  (cytosol)
   Genes: EGC72905_1